One subsystem of blankName (QuantitativeBiology/ai-hackathon-humangem), a genome-scale metabolic model of Homo sapiens: 45 reactions and 43 genes.

1. MAR07200, EC 2.4.2.26
   [protein]-L-serine + UDP-xylose -> H+ + UDP + Xyl-L-Ser-[protein]  (endoplasmic reticulum)
   Genes: XYLT2 or XYLT1
   Rhea 50192; KEGG R05925; MetaNetX MNXR105263, MNXR109949

2. MAR07202, EC 2.4.1.133
   UDP-galactose + Xyl-L-Ser-[protein] -> Gal-Xyl-L-Ser-[protein] + H+ + UDP  (Golgi apparatus)
   Genes: B4GALT7
   Rhea 15297; KEGG R05926; MetaNetX MNXR100017, MNXR109950

3. MAR07203, EC 2.4.1.134
   Gal-Xyl-L-Ser-[protein] + UDP-galactose -> Gal2-Xyl-L-Ser-[protein] + H+ + UDP  (Golgi apparatus)
   Genes: B3GALT6
   Rhea 11780; KEGG R05927; MetaNetX MNXR100016

4. MAR07205, EC 2.4.1.135
   Gal2-Xyl-L-Ser-[protein] + UDP-glucuronate -> 3-beta-D-glucuronosyl-3-beta-D-galactosyl-4-beta-D-galactosyl-O-beta-D-xylosylprotein + H+ + UDP  (Golgi apparatus)
   Genes: B3GAT1 or B3GAT2 or B3GAT3
   Rhea 24168; KEGG R05928; MetaNetX MNXR100174, MNXR108999

5. MAR07206, EC 2.4.1.174
   3-beta-D-glucuronosyl-3-beta-D-galactosyl-4-beta-D-galactosyl-O-beta-D-xylosylprotein + UDP-N-acetyl-D-galactosamine -> chondroitin sulfate precursor (GalNAc-GlcA-(Gal)2-Xyl-L-Ser (protein)) + H+ + UDP  (Golgi apparatus)
   Genes: CSGALNACT1 or CSGALNACT2
   Rhea 23464; KEGG R05929; MetaNetX MNXR109951, MNXR99995

6. MAR07491, EC 2.8.2.5, 2.8.2.35
   chondroitin sulfate precursor (GalNAc-GlcA-(Gal)2-Xyl-L-Ser (protein)) + 2 PAPS -> chondroitin sulfate A (GalNAc4S-GlcA), B (IdoA2S-GalNAc4S), and E (GalNAc4,6diS-GlcA), precursor 1 + 2 H+ + 2 PAP  (Golgi apparatus)
   Genes: CHST12 or CHST14 or CHST11 or CHST13
   MetaNetX MNXR104173

7. MAR07492, EC 2.8.2.17
   chondroitin sulfate A (GalNAc4S-GlcA), B (IdoA2S-GalNAc4S), and E (GalNAc4,6diS-GlcA), precursor 1 + 2 PAPS -> chondroitin sulfate E (GalNAc4,6diS-GlcA), precursor 2 + 2 H+ + 2 PAP  (Golgi apparatus)
   Genes: CHST7
   MetaNetX MNXR104197

8. MAR07493, EC 2.4.1.175, 2.4.1.226
   chondroitin sulfate E (GalNAc4,6diS-GlcA), precursor 2 + UDP-glucuronate -> chondroitin sulfate E (GalNAc4,6diS-GlcA), precursor 3 + H+ + UDP  (Golgi apparatus)
   Genes: CHPF2 or CHPF or CHSY1 or CHSY3
   MetaNetX MNXR100169

9. MAR07494, EC 2.4.1.226
   chondroitin sulfate E (GalNAc4,6diS-GlcA), precursor 3 + UDP-N-acetylglucosamine -> chondroitin sulfate E (GalNAc4,6diS-GlcA), precursor 4 + H+ + UDP  (Golgi apparatus)
   Genes: CHPF or CHSY1 or CSGALNACT1 or CSGALNACT2 or CHSY3
   MetaNetX MNXR100000

10. MAR07551
   chondroitin sulfate E (GalNAc4,6diS-GlcA), precursor 4 + PAPS -> chondroitin sulfate E (GalNAc4,6diS-GlcA), precursor 5a + H+ + PAP  (Golgi apparatus)
   Genes: CHST12 or CHST14 or CHST11 or CHST13
   MetaNetX MNXR104175

11. MAR07553, EC 2.8.2.17
   chondroitin sulfate E (GalNAc4,6diS-GlcA), precursor 5a + PAPS -> chondroitin sulfate E (GalNAc4,6diS-GlcA) proteoglycan + H+ + PAP  (Golgi apparatus)
   Genes: CHST7
   MetaNetX MNXR104198

12. MAR07552, EC 2.8.2.17, 2.8.2.33
   chondroitin sulfate E (GalNAc4,6diS-GlcA), precursor 4 + PAPS -> chondroitin sulfate E (GalNAc4,6diS-GlcA), precursor 5b + H+ + PAP  (Golgi apparatus)
   Genes: CHST3 or CHST7 or CHST15
   MetaNetX MNXR104199

13. MAR07554
   chondroitin sulfate E (GalNAc4,6diS-GlcA), precursor 5b + PAPS -> chondroitin sulfate E (GalNAc4,6diS-GlcA) proteoglycan + H+ + PAP  (Golgi apparatus)
   Evidence: PMID 10956661
   MetaNetX MNXR104177

14. MAR07495, EC 2.4.1.175, 2.4.1.226
   chondroitin sulfate A (GalNAc4S-GlcA), B (IdoA2S-GalNAc4S), and E (GalNAc4,6diS-GlcA), precursor 1 + UDP-glucuronate -> chondroitin sulfate A (GalNAc4S-GlcA) and B (IdoA2S-GalNAc4S), precursor 2 + H+ + UDP  (Golgi apparatus)
   Genes: CHPF2 or CHPF or CHSY1 or CHSY3
   MetaNetX MNXR100166

15. MAR07496, EC 2.4.1.226
   chondroitin sulfate A (GalNAc4S-GlcA) and B (IdoA2S-GalNAc4S), precursor 2 + UDP-N-acetylglucosamine -> chondroitin sulfate A (GalNAc4S-GlcA) and B (IdoA2S-GalNAc4S), precursor 3 + H+ + UDP  (Golgi apparatus)
   Genes: CHPF or CHSY1 or CSGALNACT1 or CSGALNACT2 or CHSY3
   MetaNetX MNXR99997

16. MAR07497
   chondroitin sulfate A (GalNAc4S-GlcA) and B (IdoA2S-GalNAc4S), precursor 3 -> chondroitin sulfate B (IdoA2S-GalNAc4S), precursor 4  (Golgi apparatus)
   MetaNetX MNXR100164

17. MAR07509, EC 2.8.2.5, 2.8.2.35
   chondroitin sulfate B (IdoA2S-GalNAc4S), precursor 4 + PAPS -> chondroitin sulfate B (IdoA2S-GalNAc4s), precursor 5 + H+ + PAP  (Golgi apparatus)
   Genes: CHST12 or CHST14 or CHST11 or CHST13
   MetaNetX MNXR104178

18. MAR07510, EC 5.1.3.19, 2.8.2.-
   chondroitin sulfate B (IdoA2S-GalNAc4s), precursor 5 + PAPS -> chondroitin sulfate B - dermatan sulfate (IdoA2S-GalNAc4S) proteoglycan + H+ + PAP  (Golgi apparatus)
   Genes: DSE or UST
   MetaNetX MNXR104157

19. MAR07498
   chondroitin sulfate A (GalNAc4S-GlcA) and B (IdoA2S-GalNAc4S), precursor 3 + PAPS -> chondroitin sulfate A (GalNAc4S-GlcA) proteoglycan + H+ + PAP  (Golgi apparatus)
   Genes: CHST12 or CHST14 or CHST11 or CHST13
   MetaNetX MNXR104174

20. MAR07519, EC 2.8.2.17, 2.8.2.33
   chondroitin sulfate precursor (GalNAc-GlcA-(Gal)2-Xyl-L-Ser (protein)) + 2 PAPS -> chondroitin sulfate C (GalNAc6S-GlcA) and D (GlcNAc6S-GlcA2S), precursor 1 + 2 H+ + 2 PAP  (Golgi apparatus)
   Genes: CHST3 or CHST7 or CHST15
   MetaNetX MNXR104193

21. MAR07490
   chondroitin sulfate C (GalNAc6S-GlcA) and D (GlcNAc6S-GlcA2S), precursor 1 + 2 PAPS -> chondroitin sulfate E (GalNAc4,6diS-GlcA), precursor 2 + 2 H+ + 2 PAP  (Golgi apparatus)
   MetaNetX MNXR104176

22. MAR07520, EC 2.4.1.175, 2.4.1.226
   chondroitin sulfate C (GalNAc6S-GlcA) and D (GlcNAc6S-GlcA2S), precursor 1 + UDP-glucuronate -> chondroitin sulfate C (GalNAc6S-GlcA), precursor 2 + H+ + UDP  (Golgi apparatus)
   Genes: CHPF2 or CHPF or CHSY1 or CHSY3
   MetaNetX MNXR100167

23. MAR07521, EC 2.4.1.226
   chondroitin sulfate C (GalNAc6S-GlcA), precursor 2 + UDP-N-acetylglucosamine -> chondroitin sulfate C (GalNAc6S-GlcA), precursor 3 + H+ + UDP  (Golgi apparatus)
   Genes: CHPF or CHSY1 or CSGALNACT1 or CSGALNACT2 or CHSY3
   MetaNetX MNXR99998

24. MAR07522, EC 2.8.2.17, 2.8.2.33
   chondroitin sulfate C (GalNAc6S-GlcA), precursor 3 + PAPS -> chondroitin sulfate C (GalNAc6S-GlcA) proteoglycan + H+ + PAP  (Golgi apparatus)
   Genes: CHST3 or CHST7 or CHST15
   MetaNetX MNXR104195

25. MAR07534, EC 2.8.2.-
   chondroitin sulfate C (GalNAc6S-GlcA) and D (GlcNAc6S-GlcA2S), precursor 1 + PAPS -> chondroitin sulfate D (GlcNAc6S-GlcA2S) precursor 2 + H+ + PAP  (Golgi apparatus)
   Genes: UST
   MetaNetX MNXR104155

26. MAR07535, EC 2.4.1.175, 2.4.1.226
   chondroitin sulfate D (GlcNAc6S-GlcA2S) precursor 2 + UDP-glucuronate -> chondroitin sulfate D (GlcNAc6S-GlcA2S), precursor 3 + H+ + UDP  (Golgi apparatus)
   Genes: CHPF2 or CHPF or CHSY1 or CHSY3
   MetaNetX MNXR100168

27. MAR07536, EC 2.4.1.226
   chondroitin sulfate D (GlcNAc6S-GlcA2S), precursor 3 + UDP-N-acetylglucosamine -> chondroitin sulfate D (GlcNAc6S-GlcA2S), precursor 4 + H+ + UDP  (Golgi apparatus)
   Genes: CHPF or CHSY1 or CSGALNACT1 or CSGALNACT2 or CHSY3
   MetaNetX MNXR99999

28. MAR07537, EC 2.8.2.17, 2.8.2.33
   chondroitin sulfate D (GlcNAc6S-GlcA2S), precursor 4 + PAPS -> chondroitin sulfate D (GlcNAc6S-GlcA2S), precursor 5 + H+ + PAP  (Golgi apparatus)
   Genes: CHST3 or CHST7 or CHST15
   MetaNetX MNXR104196

29. MAR07538, EC 2.8.2.-
   chondroitin sulfate D (GlcNAc6S-GlcA2S), precursor 5 + PAPS -> chondroitin sulfate D (GlcNAc6S-GlcA2S) proteoglycan + H+ + PAP  (Golgi apparatus)
   Genes: UST
   MetaNetX MNXR104156

30. MAR07207, EC 2.4.1.223
   3-beta-D-glucuronosyl-3-beta-D-galactosyl-4-beta-D-galactosyl-O-beta-D-xylosylprotein + UDP-N-acetylglucosamine -> H+ + heparan sulfate, precursor 1 + UDP  (Golgi apparatus)
   Genes: EXTL3 or EXTL2
   Rhea 16221; KEGG R05930; MetaNetX MNXR100200, MNXR109952

31. MAR07208, EC 2.4.1.224, 2.4.1.225
   heparan sulfate, precursor 1 + UDP-glucuronate -> H+ + heparan sulfate, precursor 2 + UDP  (Golgi apparatus)
   Genes: EXT2 and EXT1
   MetaNetX MNXR100170

32. MAR07209, EC 2.4.1.223, 2.4.1.224, 2.4.1.225
   heparan sulfate, precursor 2 + UDP-N-acetylglucosamine -> H+ + heparan sulfate, precursor 3 + UDP  (Golgi apparatus)
   Genes: (EXT2 and EXT1) or EXTL3 or EXTL1
   MetaNetX MNXR100202

33. MAR07210, EC 2.4.1.224, 2.4.1.225
   heparan sulfate, precursor 3 + UDP-glucuronate -> H+ + heparan sulfate, precursor 4 + UDP  (Golgi apparatus)
   Genes: EXT2 and EXT1
   MetaNetX MNXR100171

34. MAR07211, EC 2.4.1.223, 2.4.1.224, 2.4.1.225
   heparan sulfate, precursor 4 + UDP-N-acetylglucosamine -> H+ + heparan sulfate, precursor 5 + UDP  (Golgi apparatus)
   Genes: (EXT2 and EXT1) or EXTL3 or EXTL1
   MetaNetX MNXR100203

35. MAR07212, EC 2.4.1.224, 2.4.1.225
   heparan sulfate, precursor 5 + UDP-glucuronate -> H+ + heparan sulfate, precursor 6 + UDP  (Golgi apparatus)
   Genes: EXT2 and EXT1
   MetaNetX MNXR100172

36. MAR07213, EC 2.4.1.223, 2.4.1.224, 2.4.1.225
   heparan sulfate, precursor 6 + UDP-N-acetylglucosamine -> H+ + heparan sulfate, precursor 7 + UDP  (Golgi apparatus)
   Genes: (EXT2 and EXT1) or EXTL3 or EXTL1
   MetaNetX MNXR100204

37. MAR07214, EC 2.4.1.224, 2.4.1.225
   heparan sulfate, precursor 7 + UDP-glucuronate -> H+ + heparan sulfate, precursor 8 + UDP  (Golgi apparatus)
   Genes: EXT2 and EXT1
   MetaNetX MNXR100173

38. MAR07215, EC 2.4.1.223, 2.4.1.224, 2.4.1.225
   heparan sulfate, precursor 8 + UDP-N-acetylglucosamine -> H+ + heparan sulfate, precursor 9 + UDP  (Golgi apparatus)
   Genes: (EXT2 and EXT1) or EXTL3 or EXTL1
   MetaNetX MNXR100205

39. MAR07216, EC 2.8.2.8
   4 H2O + heparan sulfate, precursor 9 + 4 PAPS -> 4 acetate + 4 H+ + heparan sulfate, precursor 10 + 4 PAP  (Golgi apparatus)
   Genes: NDST1 or NDST4 or NDST3 or NDST2
   MetaNetX MNXR100194

40. heparosan-N-sulfate-D-glucuronate glucurono-5-epimerase, EC 5.1.3.17
   heparan sulfate, precursor 10 -> heparan sulfate, precursor 11  (Golgi apparatus)
   Genes: GLCE
   Rhea 20197; KEGG R04389; MetaNetX MNXR100165, MNXR108860

41. MAR07218, EC 2.8.2.-
   heparan sulfate, precursor 11 + 2 PAPS -> 2 H+ + heparan sulfate, precursor 12 + 2 PAP  (Golgi apparatus)
   Genes: HS2ST1
   MetaNetX MNXR104158

42. MAR07219, EC 2.8.2.-
   heparan sulfate, precursor 12 + 3 PAPS -> 3 H+ + heparan sulfate, precursor 13 + 3 PAP  (Golgi apparatus)
   Genes: HS6ST1 or HS6ST2 or HS6ST3
   MetaNetX MNXR104200

43. MAR07220, EC 2.8.2.23
   heparan sulfate, precursor 13 + PAPS -> H+ + heparan sulfate, precursor 14 + PAP  (Golgi apparatus)
   Genes: HS3ST1 or HS3ST4 or HS3ST5
   MetaNetX MNXR104165

44. MAR07221, EC 2.8.2.23, 2.8.2.29
   heparan sulfate, precursor 14 + PAPS -> H+ + heparan sulfate, precursor 15 + PAP  (Golgi apparatus)
   Genes: HS3ST2 or HS3ST4 or HS3ST5
   MetaNetX MNXR104166

45. MAR07222, EC 2.8.2.23, 2.8.2.30
   heparan sulfate, precursor 15 + PAPS -> H+ + heparan sulfate proteoglycan + PAP  (Golgi apparatus)
   Genes: HS3ST1 or HS3ST3B1 or HS3ST3A1 or HS3ST6 or HS3ST4 or HS3ST5
   MetaNetX MNXR104167

Subsystem: Chondroitin / heparan sulfate biosynthesis